Pathway: D-Amino acid metabolism - Bradyrhizobium genosp. A
KEGG pathway bgea00470
Organism: Bradyrhizobium genosp. A (Prokaryotes > Bacteria > Alphaproteobacteria > Bradyrhizobium)
Projected from a reference pathway through KEGG orthologs, so not all of it need apply to this organism.
Only part of this genome's gene assignments is listed here.
Class: Metabolism > Metabolism of other amino acids

[Reactions]
* L-Alanine <=> D-Alanine (R00401, EC 5.1.1.1). Catalysed by alanine racemase: alr (ACP2YP_17855).
* D-Glutamine => D-Glutamate. D-Glutamine + H2O <=> D-Glutamate + Ammonia (R01579, EC 3.5.1.2). Catalysed by glutaminase: glsA (ACP2YP_17185); phosphoribosylformylglycinamidine synthase subunit PurQ / glutaminase: purQ (ACP2YP_26390).
* D-Glutamate => UDP-N-acetylmuramoyl-L-alanyl-D-glutamate. ATP + UDP-N-acetylmuramoyl-L-alanine + D-Glutamate <=> ADP + Orthophosphate + UDP-N-acetylmuramoyl-L-alanyl-D-glutamate (R02783, EC 6.3.2.9). Catalysed by UDP-N-acetylmuramoylalanine--D-glutamate ligase: murD (ACP2YP_30505).
* N-Acetyl-D-glutamate <=> N-Acetyl-L-glutamate (R13097, EC 5.1.1.25). Catalysed by L-Ala-D/L-Glu epimerase / N-acetyl-D-glutamate racemase: dgcA (ACP2YP_27100).
* L-Glutamate <=> D-Glutamate (R00260, EC 5.1.1.3). Catalysed by glutamate racemase: murI (ACP2YP_26290).
* LL-2,6-Diaminoheptanedioate <=> meso-2,6-Diaminoheptanedioate (R02735, EC 5.1.1.7). Catalysed by diaminopimelate epimerase: dapF (ACP2YP_02160).
* meso-2,6-Diaminoheptanedioate => L-Lysine. meso-2,6-Diaminoheptanedioate <=> L-Lysine + CO2 (R00451, EC 4.1.1.20). Catalysed by diaminopimelate decarboxylase: lysA (ACP2YP_05165).
